CoA synthesis in Staphylococcus aureus M1407
Subsystem of AGORA2 Staphylococcus aureus M1407, a genome-scale metabolic model of Staphylococcus aureus M1407, version 2.01. It holds 11 reactions and 10 genes.

1. acyl-carrier protein synthase, EC 2.7.8.7
   apoprotein + CoA -> acyl carrier protein + H+ + adenosine 3,5-bismonophosphate(4-)  (cytosol)
   Genes: I895_RS04270

2. 3-methyl-2-oxobutanoate hydroxymethyltransferase, EC 2.1.2.11
   3-methyl-2-oxobutanoate + H2O + 5,10-Methylenetetrahydrofolate -> 2-Dehydropantoate + 5,6,7,8-Tetrahydrofolate  (cytosol)
   Genes: 1303786.3.568.peg

3. 2-dehydropantoate 2-reductase, EC 1.1.1.169
   2-Dehydropantoate + H+ + NADPH -> NADP+ + (R)-Pantoate  (cytosol)
   Genes: 1303786.3.416.peg or 1303786.3.569.peg

4. pantothenate synthase, EC 6.3.2.1
   beta-alanine + ATP + (R)-Pantoate -> AMP + H+ + (R)-Pantothenate + Diphosphate  (cytosol)
   Genes: 1303786.3.567.peg

5. Pantothenate Kinase, EC 2.7.1.33
   ATP + (R)-Pantothenate -> D-4-Phosphopantothenate + ADP + H+  (cytosol)
   Genes: 1303786.3.104_8.peg

6. Phosphopantothenate-Cysteine Ligase, EC 6.3.2.-, 6.3.2.5
   D-4-Phosphopantothenate + ATP + L-cysteine -> N-((R)-4-Phosphopantothenoyl)-L-cysteine + AMP + H+ + Diphosphate  (cytosol)
   Genes: I895_RS12890

7. Phosphopantothenoylcysteine Decarboxylase, EC 4.1.1.36
   N-((R)-4-Phosphopantothenoyl)-L-cysteine + H+ -> CO2 + Pantetheine 4-phosphate  (cytosol)
   Genes: 1303786.3.1782.peg

8. Phosphopantetheine Adenylyltransferase (Ec 2.7.7.3)
   ATP + H+ + Pantetheine 4-phosphate -> Dephospho-CoA + Diphosphate  (cytosol)
   Genes: 1303786.3.1691_15.peg

9. Dephospho Coenzyme A Kinase, EC 2.7.1.24
   ATP + Dephospho-CoA -> ADP + CoA + H+  (cytosol)
   Genes: 1303786.3.2325_12.peg

10. ATP:Pantothenate 4-Phosphotransferase, EC 2.7.1.33
   ATP + pantetheine <-> ADP + H+ + Pantetheine 4-phosphate  (cytosol)
   Genes: 1303786.3.104_8.peg

11. (R)-4-Phosphopantothenate:L-Cysteine Ligase Ec:6.3.2.5
   D-4-Phosphopantothenate + CTP + L-cysteine -> N-((R)-4-Phosphopantothenoyl)-L-cysteine + CMP + H+ + Diphosphate  (cytosol)
   Genes: 1303786.3.1782.peg